Bproducta.tcds.top4.gramPosN.cim8.manual (NoraBeier/cAAMsGEMs_of_SIHUMIx): Purine and Pyrimidine Biosynthesis
Organism: an organism or community that the file does not name
25 reactions and 29 genes.
The model file names no subsystems; reactions are grouped by the subsystem or pathway that their identifiers have in BiGG, VMH, KEGG or MetaCyc, so a group may be only a fragment of its pathway.

1. Adenylosuccinate synthase, EC 6.3.4.4
   L-Aspartate + GTP + IMP => N6-(1,2-Dicarboxyethyl)-AMP + GDP + 2 H+ + Phosphate  (cytosol)
   Genes: lcl_CP039126_1_prot_QMW80119_1_4434

2. Adenylsuccinate lyase, EC 4.3.2.2
   N6-(1,2-Dicarboxyethyl)-AMP <=> AMP + Fumarate  (cytosol)
   Genes: lcl_CP039126_1_prot_QMW80126_1_4441

3. Adenylosuccinate lyase, EC 4.3.2.2
   (S)-2-[5-Amino-1-(5-phospho-D-ribosyl)imidazole-4-carboxamido]succinate <=> 5-Amino-1-(5-Phospho-D-ribosyl)imidazole-4-carboxamide + Fumarate  (cytosol)
   Genes: lcl_CP039126_1_prot_QMW80126_1_4441

4. Phosphoribosylaminoimidazolecarboxamide formyltransferase, EC 2.1.2.3
   10-Formyltetrahydrofolate + 5-Amino-1-(5-Phospho-D-ribosyl)imidazole-4-carboxamide <=> 5-Formamido-1-(5-phospho-D-ribosyl)imidazole-4-carboxamide + 5,6,7,8-Tetrahydrofolate  (cytosol)
   Genes: lcl_CP039126_1_prot_QMW79798_1_4062

5. IMP cyclohydrolase, EC 2.1.2.3, 3.5.4.10
   H2O + IMP <=> 5-Formamido-1-(5-phospho-D-ribosyl)imidazole-4-carboxamide  (cytosol)

6. Phosphoribosylglycinamide formyltransferase, EC 2.1.2.2
   10-Formyltetrahydrofolate + N1-(5-Phospho-D-ribosyl)glycinamide <=> N2-Formyl-N1-(5-phospho-D-ribosyl)glycinamide + H+ + 5,6,7,8-Tetrahydrofolate  (cytosol)
   Genes: lcl_CP039126_1_prot_QMW77288_1_1297 or lcl_CP039126_1_prot_QMW79262_1_3478

7. Phosphoribosylformylglycinamidine synthase, EC 6.3.5.3
   ATP + N2-Formyl-N1-(5-phospho-D-ribosyl)glycinamide + L-Glutamine + H2O => ADP + 2-(Formamido)-N1-(5-phospho-D-ribosyl)acetamidine + L-Glutamate + 2 H+ + Phosphate  (cytosol)
   Genes: lcl_CP039126_1_prot_QMW79746_1_4002

8. Phosphoribosylaminoimidazole synthase, EC 6.3.3.1
   ATP + 2-(Formamido)-N1-(5-phospho-D-ribosyl)acetamidine => ADP + 5-amino-1-(5-phospho-D-ribosyl)imidazole + H+ + Phosphate  (cytosol)
   Genes: lcl_CP039126_1_prot_QMW77041_1_1026 or lcl_CP039126_1_prot_QMW77288_1_1297 or lcl_CP039126_1_prot_QMW79263_1_3479

9. Phosphoribosylaminoimidazole carboxylase, EC 6.3.4.18
   5-amino-1-(5-phospho-D-ribosyl)imidazole + ATP + Bicarbonate => 5-phosphoribosyl-5-carboxyaminoimidazole + ADP + H+ + Phosphate  (cytosol)
   Genes: lcl_CP039126_1_prot_QMW80461_1_4807

10. Phosphoribosylaminoimidazole carboxylase (mutase rxn), EC 5.4.99.18
   5-amino-1-(5-phospho-D-ribosyl)imidazole-4-carboxylate <=> 5-phosphoribosyl-5-carboxyaminoimidazole  (cytosol)
   Genes: lcl_CP039126_1_prot_QMW80461_1_4807

11. Aspartate carbamoyltransferase, EC 2.1.3.2
   L-Aspartate + Carbamoyl phosphate => N-Carbamoyl-L-aspartate + H+ + Phosphate  (cytosol)
   Genes: lcl_CP039126_1_prot_QMW77476_1_1507 or (lcl_CP039126_1_prot_QMW77989_1_2069 and lcl_CP039126_1_prot_QMW77990_1_2070)

12. Dihydroorotase, EC 3.5.2.3
   (S)-Dihydroorotate + H2O <=> N-Carbamoyl-L-aspartate + H+  (cytosol)
   Genes: lcl_CP039126_1_prot_QMW79273_1_3489

13. CTP synthase (glutamine), EC 6.3.4.2
   ATP + L-Glutamine + H2O + UTP => ADP + CTP + L-Glutamate + 2 H+ + Phosphate  (cytosol)
   Genes: lcl_CP039126_1_prot_QMW76192_1_99

14. Dihydroorotic acid (menaquinone-8)
   (S)-Dihydroorotate + Menaquinone 8 => Menaquinol 8 + Orotate  (cytosol)
   Genes: lcl_CP039126_1_prot_QMW79270_1_3486

15. Orotate phosphoribosyltransferase, EC 2.4.2.10
   Orotidine 5'-phosphate + Diphosphate <=> Orotate + 5-Phospho-alpha-D-ribose 1-diphosphate  (cytosol)
   Genes: lcl_CP039126_1_prot_QMW79269_1_3485

16. Glutamine phosphoribosyldiphosphate amidotransferase, EC 2.4.2.14
   L-Glutamine + H2O + 5-Phospho-alpha-D-ribose 1-diphosphate => L-Glutamate + Diphosphate + 5-Phospho-beta-D-ribosylamine  (cytosol)
   Genes: lcl_CP039126_1_prot_QMW76161_1_67 or lcl_CP039126_1_prot_QMW79784_1_4045

17. Phosphoribosylglycinamide synthase, EC 6.3.4.13
   ATP + Glycine + 5-Phospho-beta-D-ribosylamine <=> ADP + N1-(5-Phospho-D-ribosyl)glycinamide + H+ + Phosphate  (cytosol)
   Genes: lcl_CP039126_1_prot_QMW77288_1_1297 or lcl_CP039126_1_prot_QMW79261_1_3477 or lcl_CP039126_1_prot_QMW81334_1_1453

18. Dihydoorotic acid dehydrogenase  irreversible, EC 1.3.99.11
   (S)-Dihydroorotate + O2 => Hydrogen peroxide + Orotate  (cytosol)
   Genes: lcl_CP039126_1_prot_QMW79271_1_3487

19. IMP dehydrogenase, EC 1.1.1.205
   H2O + IMP + NAD+ => H+ + NADH + Xanthosine 5'-phosphate  (cytosol)
   Genes: lcl_CP039126_1_prot_QMW77841_1_1902 or lcl_CP039126_1_prot_QMW80171_1_4492

20. GMP synthase, EC 6.3.5.2
   ATP + Ammonium + Xanthosine 5'-phosphate => AMP + GMP + 2 H+ + Diphosphate  (cytosol)
   Genes: lcl_CP039126_1_prot_QMW76626_1_575

21. Guanylate kinase  GMPdATP, EC 2.7.4.8
   DATP + GMP <=> DADP + GDP  (cytosol)
   Genes: lcl_CP039126_1_prot_QMW78639_1_2794

22. GMP synthase, EC 6.3.5.2
   ATP + L-Glutamine + H2O + Xanthosine 5'-phosphate => AMP + L-Glutamate + GMP + 2 H+ + Diphosphate  (cytosol)
   Genes: lcl_CP039126_1_prot_QMW76606_1_555 or lcl_CP039126_1_prot_QMW76626_1_575

23. Orotidine-5'-phosphate decarboxylase, EC 4.1.1.23
   H+ + Orotidine 5'-phosphate => CO2 + UMP  (cytosol)
   Genes: lcl_CP039126_1_prot_QMW79272_1_3488

24. Phosphoribosylaminoimidazolesuccinocarboxamide synthase, EC 6.3.2.6
   5-amino-1-(5-phospho-D-ribosyl)imidazole-4-carboxylate + L-Aspartate + ATP => (S)-2-[5-Amino-1-(5-phospho-D-ribosyl)imidazole-4-carboxamido]succinate + ADP + H+ + Phosphate  (cytosol)
   Genes: lcl_CP039126_1_prot_QMW80127_1_4442

25. YUMP synthetase
   Alpha-D-Ribose 5-phosphate + Uracil <=> H2O + Pseudouridine 5 phosphate  (cytosol)
   Genes: lcl_CP039126_1_prot_QMW79406_1_3625